Bile acid biosynthesis in Homo sapiens (part 2 of 2)
Subsystem of blankName (QuantitativeBiology/ai-hackathon-humangem), a genome-scale metabolic model of Homo sapiens. It holds 256 reactions and 94 genes.

125. MAR01756, EC 6.2.1.7
   3,7,24THCA + ATP + CoA → 3,7,24THCA-CoA + AMP + PPi  (cytosol)
   Genes: SLC27A5 or SLC27A2
   Evidence: PMID 10479480, 10749848, 11980911

126. MAR01760, EC 5.1.99.4
   25(R)TetraHCA-CoA → (24R,25R)3alpha,7alpha,12alpha,24-tetrahydroxy-5beta-cholestanoyl-CoA  (peroxisome)
   Genes: AMACR
   Evidence: PMID 7649182, 11060344, 10655068

127. MAR01761, EC 5.1.99.4
   3,7,24THCA-CoA → (24R,25R)3alpha,7alpha,24-trihydroxy-5beta-cholestanoyl-CoA  (peroxisome)
   Genes: AMACR
   Evidence: PMID 7649182, 11060344, 10655068

128. cholesterol,NADPH:oxygen oxidoreductase (5alpha,6alpha-epoxidizing) (MAR01762), EC 1.14.13.15
   cholesterol + H+ + NADPH + O2 → 27-hydroxycholesterol + H2O + NADP+  (mitochondria)
   Genes: CYP27A1
   Evidence: PMID 1708392

129. cholest-5-ene-3beta,26-diol,[NADPH---hemoprotein reductase]:oxygen oxidoreductase (7alpha-hydroxylating) (MAR01765), EC 1.14.13.100
   27-hydroxycholesterol + H+ + NADPH + O2 → cholest-5-ene-3beta,7alpha,27-triol + H2O + NADP+  (cytosol)
   Genes: CYP7B1
   Evidence: PMID 10588945

130. MAR01766, EC 1.1.1.181
   cholest-5-ene-3beta,7alpha,27-triol + NAD+ → 4-cholesten-7alpha,27-diol-3-one + H+ + NADH  (cytosol)
   Genes: HSD3B7
   Evidence: PMID 12679481, 11067870

131. MAR01767, EC 1.14.13.95
   4-cholesten-7alpha,27-diol-3-one + H+ + NADPH + O2 → 4-cholesten-7alpha,12alpha,27-triol-3-one + H2O + NADP+  (cytosol)
   Genes: CYP8B1
   Evidence: PMID 10051404

132. MAR01768, EC 1.3.1.3
   4-cholesten-7alpha,12alpha,27-triol-3-one + H+ + NADPH → 5beta-cholestan-7alpha,12alpha,27-triol-3-one + NADP+  (cytosol)
   Genes: AKR1D1
   Evidence: PMID 7508385

133. MAR01770, EC 1.1.1.50
   5beta-cholestan-7alpha,12alpha,27-triol-3-one + H+ + NADPH → 5beta-cholestane-3alpha,7alpha,12alpha,26-tetrol + NADP+  (cytosol)
   Genes: AKR1C4
   Evidence: PMID 11158055

134. MAR01769, EC 1.3.1.3
   4-cholesten-7alpha,27-diol-3-one + H+ + NADPH → 5beta-cholestan-7alpha,27-diol-3-one + NADP+  (cytosol)
   Genes: AKR1D1
   Evidence: PMID 7508385

135. MAR01771, EC 1.1.1.50
   5beta-cholestan-7alpha,27-diol-3-one + H+ + NADPH → 5beta-cholestane-3alpha,7alpha,26-triol + NADP+  (cytosol)
   Genes: AKR1C4
   Evidence: PMID 11158055

136. MAR01684, EC 1.1.1.1
   3alpha,7alpha-dihydroxy-5beta-cholestan-26-al + H+ + NADH ⇌ 5beta-cholestane-3alpha,7alpha,26-triol + NAD+  (cytosol)
   Genes: ADHFE1 or ADH6 or ADH1A or ADH7 or ADH1B or ADH5 or ADH4 or ADH1C
   Evidence: PMID 5487878, 6338006, 6379302

137. MAR03216, EC 2.1.1.13
   cholest-5-ene-3beta,7alpha,27-triol + H+ + 2 NADPH + 2 O2 → 3 H2O + 2 NADP+ + 3beta,7alpha-dihydroxy-5-cholestenoate  (cytosol)
   Evidence: PMID 9660774

138. MAR02938
   NADP+ + 3beta,7alpha-dihydroxy-5-cholestenoate ⇌ H+ + NADPH + 7alpha-hydroxy-3-oxo-4-cholestenoic acid  (cytosol)
   Evidence: PMID 9660774

139. MAR01776, EC 1.14.99.38
   cholesterol + H+ + NADPH + O2 → 25-hydroxycholesterol + H2O + NADP+  (endoplasmic reticulum)
   Genes: CH25H
   Evidence: PMID 9852097

140. cholest-5-ene-3beta,25-diol,[NADPH---hemoprotein reductase]:oxygen oxidoreductase (7alpha-hydroxylating) (MAR01777), EC 1.14.13.100
   25-hydroxycholesterol + H+ + NADPH + O2 → cholest-5-ene-3beta,7alpha,25-triol + H2O + NADP+  (endoplasmic reticulum)
   Genes: CYP7B1
   Evidence: PMID 10588945

141. cholest-5-ene-3beta,7alpha,25-triol:NAD+ 3-oxidoreductase (MAR01778)
   7alpha,25-dihydroxy-4-cholesten-3-one + H+ + NADH ⇌ cholest-5-ene-3beta,7alpha,25-triol + NAD+  (endoplasmic reticulum)
   Genes: HSD3B7

142. MAR01781, EC 1.14.99.38
   cholesterol + H+ + NADPH + O2 → 20-hydroxycholesterol + H2O + NADP+  (endoplasmic reticulum)
   Genes: CH25H
   Evidence: PMID 9852097

143. MAR01783, EC 1.1.1.145, 5.3.3.1
   20-hydroxycholesterol + NAD+ → 7alpha-hydroxycholest-4-en-3-one + H+ + NADH  (endoplasmic reticulum)
   Genes: HSD3B1 or HSD3B2
   Evidence: PMID 11067870, 11454857, 10599696, 1401999

144. cholesterol 26-hydroxylase (MAR01784), EC 1.14.99.38
   cholesterol + H+ + NADPH + O2 → 26-hydroxycholesterol + H2O + NADP+  (mitochondria)
   Genes: CH25H
   Evidence: PMID 9852097

145. MAR01790, EC 1.14.13.15
   26-hydroxycholesterol + NADP+ ⇌ 3beta-hydroxy-5-cholestenal + H+ + NADPH  (mitochondria)
   Genes: CYP27A1
   Evidence: PMID 9660774

146. MAR01792, EC 1.14.13.15
   3beta-hydroxy-5-cholestenal + H2O + NADP+ ⇌ 3beta-hydroxy-5-cholestene-27-oate + 2 H+ + NADPH  (mitochondria)
   Genes: CYP27A1
   Evidence: PMID 9660774

147. MAR01794, EC 1.14.13.15
   3beta-hydroxy-5-cholestene-27-oate + H+ + NADPH + O2 → 3beta,7alpha-dihydroxy-5-cholestenoate + H2O + NADP+  (mitochondria)
   Genes: CYP27A1
   Evidence: PMID 9660774

148. MAR01796, EC 1.14.13.15
   3beta,7alpha-dihydroxy-5-cholestenoate + NADP+ → 7alpha-hydroxy-3-oxo-4-cholestenoic acid + H+ + NADPH  (mitochondria)
   Genes: CYP27A1
   Evidence: PMID 9660774

149. cholest-5-ene-3beta,26-diol,[NADPH---hemoprotein reductase]:oxygen oxidoreductase (7alpha-hydroxylating) (MAR01798), EC 1.14.13.-
   26-hydroxycholesterol + H+ + NADPH + O2 → cholest-5-ene-3beta,7alpha,27-triol + H2O + NADP+  (mitochondria)
   Genes: CYP2E1 or CYP27A1
   Evidence: PMID 11181760, 11067870, 11454857

150. cholest-5-ene-3beta,26-diol,[NADPH---hemoprotein reductase]:oxygen oxidoreductase (7alpha-hydroxylating) (MAR01800), EC 1.14.13.15
   cholest-5-ene-3beta,7alpha,27-triol + H+ + 2 NADPH + 2 O2 → 3beta,7alpha-dihydroxy-5-cholestenoate + 3 H2O + 2 NADP+  (mitochondria)
   Genes: CYP27A1
   Evidence: PMID 9660774

151. MAR03259, EC 3.5.1.14
   26-hydroxycholesterol + NAD+ ⇌ H+ + NADH + 7alpha-hydroxycholest-4-en-3-one  (mitochondria)

152. Steroid Delta-Isomerase (MAR02881), EC 5.3.3.1
   NAD+ + 20-hydroxycholesterol ⇌ H+ + NADH + 7alpha-hydroxycholest-4-en-3-one  (mitochondria)
   Genes: HSD3B1 or HSD3B2
   Evidence: PMID 10599696, 11067870, 11454857, 1401999

153. 3Alpha-Hydroxysteroid 3-Dehydrogenase (Si-Specific) (MAR02895), EC 1.1.1.50
   5beta-cholestane-3alpha,7alpha-diol + 2 NADP+ ⇌ 2 H+ + 2 NADPH + 7alpha-hydroxycholest-4-en-3-one  (mitochondria)
   Evidence: PMID 11454857

154. cholesterol 26-hydroxylase (MAR01785), EC 1.14.99.38
   cholesterol + H+ + NADPH + O2 → 26-hydroxycholesterol + H2O + NADP+  (endoplasmic reticulum)
   Genes: CH25H
   Evidence: PMID 9852097

155. MAR01787
   26-hydroxycholesterol + NAD+ → 7alpha-hydroxycholest-4-en-3-one + H+ + NADH  (endoplasmic reticulum)

156. Oxysterol 7Alpha-Hydroxylase (MAR01574)
   26-hydroxycholesterol + H+ + NADPH + O2 → H2O + NADP+ + cholest-5-ene-3beta,7alpha,27-triol  (endoplasmic reticulum)
   Genes: CYP7B1

157. cholesterol 26-hydroxylase (MAR01786), EC 1.14.99.38
   cholesterol + H+ + NADPH + O2 → 26-hydroxycholesterol + H2O + NADP+  (cytosol)
   Genes: CH25H
   Evidence: PMID 9852097

158. cholest-5-ene-3beta,26-diol,[NADPH---hemoprotein reductase]:oxygen oxidoreductase (7alpha-hydroxylating) (MAR01797), EC 1.14.13.-
   26-hydroxycholesterol + H+ + NADPH + O2 → cholest-5-ene-3beta,7alpha,27-triol + H2O + NADP+  (cytosol)
   Genes: CYP2E1 or CYP27A1
   Evidence: PMID 11181760, 11067870, 11454857

159. MAR02936, EC 5.3.3.1
   26-hydroxycholesterol + NADP+ ⇌ H+ + NADPH + 3beta-hydroxy-5-cholestenal  (cytosol)
   Evidence: PMID 9660774

160. MAR02939, EC 1.14.13.67
   H2O + NADP+ + 3beta-hydroxy-5-cholestenal ⇌ 2 H+ + NADPH + 3beta-hydroxy-5-cholestene-27-oate  (cytosol)
   Evidence: PMID 9660774

161. MAR02937
   H+ + NADPH + O2 + 3beta-hydroxy-5-cholestene-27-oate → H2O + NADP+ + 3beta,7alpha-dihydroxy-5-cholestenoate  (cytosol)
   Evidence: PMID 9660774

162. MAR01810, EC 1.14.13.67
   5beta-cholestan-3alpha,7alpha,12alpha-triol + H+ + NADPH + O2 → 5beta-cholestane-3alpha,7alpha,12alpha,25-tetrol + H2O + NADP+  (endoplasmic reticulum)
   Genes: CYP3A4
   Evidence: PMID 11454857, 9931427, 10706592

163. MAR01811, EC 1.14.13.15
   5beta-cholestane-3alpha,7alpha,12alpha,25-tetrol + H+ + NADPH + O2 → 5beta-cholestane-3alpha,7alpha,12alpha,24s,25-pentol + H2O + NADP+  (endoplasmic reticulum)
   Genes: CYP27A1
   Evidence: PMID 11454857

164. MAR01813, EC 1.1.1.-
   3alpha,7alpha,12alpha,25-tetrahydroxy-5beta-cholestane-24-one + H+ + NADPH ⇌ 5beta-cholestane-3alpha,7alpha,12alpha,24s,25-pentol + NADP+  (endoplasmic reticulum)
   Genes: HSD17B14 or HSD3B7 or DHRS2 or HTATIP2 or RDH10 or MDH1B or RDH12 or CBR4 or CTBP1 or RDH13 or BDH2 or HSD11B1L or SDR9C7 or SDR16C5 or HSD11B2 or SDR42E2 or SDR42E1 or WWOX or AKR1C1 or ADH5 or AKR1B10 or HSD17B11 or AKR1C4 or HSD17B8 or AKR1B15 or RDH14
   Evidence: PMID 9931427, 10706592

165. MAR01815, EC 1.14.13.67
   5beta-cholestane-3alpha,7alpha,12alpha,25-tetrol + H+ + NADPH + O2 → 5beta-cholestane-3alpha,7alpha,12alpha,23,25-pentol + H2O + NADP+  (endoplasmic reticulum)
   Genes: CYP3A4
   Evidence: PMID 10706592, 11454857, 9931427

166. MAR01817, EC 1.14.13.67
   5beta-cholestane-3alpha,7alpha,12alpha,25-tetrol + H+ + NADPH + O2 → 5beta-cholestane-3alpha,7alpha,12alpha,24r,25-pentol + H2O + NADP+  (endoplasmic reticulum)
   Genes: CYP3A4
   Evidence: PMID 11454857, 9931427, 10706592

167. MAR01819, EC 1.14.13.67
   5beta-cholestane-3alpha,7alpha,12alpha,25-tetrol + H+ + NADPH + O2 → 5beta-cholestane-3alpha,7alpha,12alpha,25,27-pentol + H2O + NADP+  (endoplasmic reticulum)
   Genes: CYP3A4
   Evidence: PMID 11454857, 9931427, 10706592

168. MAR01831, EC 1.14.13.17
   cholate + H2O + NADP+ → 3alpha,12alpha-dihydroxy-5beta-cholanate + H+ + NADPH + O2  (endoplasmic reticulum)
   Genes: CYP7A1
   Evidence: PMID 12393855, 11344576

169. MAR01833, EC 6.2.1.7
   3alpha,12alpha-dihydroxy-5beta-cholanate + ATP + CoA → AMP + deoxycholoyl-CoA + PPi  (endoplasmic reticulum)
   Genes: SLC27A5 or SLC27A2
   Evidence: PMID 6639941

170. UDP-Glucuronosyltransferase (UGT) ER (deoxycholic acid) (MAR12188), EC 2.4.1.17
   3alpha,12alpha-dihydroxy-5beta-cholanate + UDP-glucuronate → UDP + Deoxycholic acid-24glucuronide, CDA-24G  (endoplasmic reticulum)
   Genes: UGT2B7 or UGT2A1
   Evidence: PMID 23756265, 21995321

171. UDP-Glucuronosyltransferase (UGT) ER (deoxycholic acid) (MAR12192), EC 2.4.1.17
   3alpha,12alpha-dihydroxy-5beta-cholanate + UDP-glucuronate → UDP + Deoxycholic acid-3glucuronide, CDA-3G  (endoplasmic reticulum)
   Genes: UGT2B7 or UGT2A1
   Evidence: PMID 23756265, 21995321

172. MAR01837, EC 2.3.1.65
   CoA + H+ + taurodeoxycholate ⇌ deoxycholoyl-CoA + taurine  (peroxisome)
   Genes: BAAT
   Evidence: PMID 11980911, 11980911, 10884298

173. MAR01842, EC 6.2.1.-, 2.3.1.65
   ATP + lithocholate + taurine → AMP + H+ + PPi + taurolithocholate  (peroxisome)
   Genes: BAAT
   Evidence: PMID 11980911, 11980911

174. lithocholate,[reduced NADPH---hemoprotein reductase]:oxygen oxidoreductase (6alpha-hydroxylating) (MAR01838), EC 1.14.13.97
   2 H+ + lithocholate + NADPH + O2 → H2O + hyodeoxycholate + NADP+  (cytosol)
   Genes: CYP3A4

175. UDP-Glucuronosyltransferase (UGT) cytosolic (hyodeoxycholic acid) (MAR12254), EC 2.4.1.17
   hyodeoxycholate + UDP-glucuronate → H+ + UDP + Hyodeoxycholic acid-24glucuronide, HDCA-24G  (cytosol)
   Genes: UGT2A3 or UGT2A1 or UGT1A3
   Evidence: PMID 10529008, 8244999, 21995321, 23756265

176. UDP-Glucuronosyltransferase (UGT) cytosolic (hyodeoxycholic acid) (MAR12258), EC 2.4.1.17
   hyodeoxycholate + UDP-glucuronate → H+ + UDP + Hyodeoxycholic acid-6glucuronide, HDCA-6G  (cytosol)
   Genes: UGT2A3 or UGT2B4 or UGT2B7 or UGT2A1
   Evidence: PMID 10529008, 8244999, 23756265

177. MAR10121, EC 6.2.1.7
   ATP + CoA + hyodeoxycholate → AMP + H+ + PPi + hyodeoxycholoyl-CoA  (cytosol)

178. MAR10122
   H2O + hyodeoxycholoyl-CoA → CoA + hyodeoxycholate  (cytosol)

179. MAR10124
   glycine + hyodeoxycholoyl-CoA → CoA + H+ + glycohyodeoxycholic acid  (cytosol)

180. MAR01839, EC 1.14.13.95
   H+ + lithocholate + NADPH + O2 → 3alpha,12alpha-dihydroxy-5beta-cholanate + H2O + NADP+  (cytosol)
   Genes: CYP8B1
   Evidence: PMID 11980911

181. MAR01840, EC 1.14.13.95
   H+ + lithocholate + NADPH + O2 → 3alpha,12alpha-dihydroxy-5beta-cholanate + H2O + NADP+  (endoplasmic reticulum)
   Genes: CYP8B1
   Evidence: PMID 11980911

182. MAR01844, EC 6.2.1.-, 2.3.1.65
   ATP + glycine + lithocholate → AMP + glycolithocholate + H+ + PPi  (cytosol)
   Genes: BAAT
   Evidence: PMID 11980911, 11980911

183. MAR01846, EC 2.8.2.14
   glycolithocholate + PAPS → H+ + PAP + sulfoglycolithocholate  (cytosol)
   Genes: SULT2A1

184. MAR01845, EC 6.2.1.-, 2.3.1.65
   ATP + glycine + lithocholate → AMP + glycolithocholate + H+ + PPi  (peroxisome)
   Genes: BAAT
   Evidence: PMID 11980911, 11980911

185. L-Cysteine:oxygen oxidoreductase (MAR03908), EC 1.13.11.20
   cysteine + O2 → 3-sulfinoalanine + 2 H+  (cytosol)
   Genes: CDO1
   Evidence: PMID 7524679

186. 3-sulfino-L-alanine carboxy-lyase (MAR03910), EC 4.1.1.15, 4.1.1.29
   3-sulfinoalanine + 2 H+ → CO2 + hypotaurine  (cytosol)
   Genes: GAD1 or GAD2 or CSAD
   Evidence: PMID 1516767, 6128735, 6956856

187. MAR08063
   2 3-sulfinoalanine + 2 H+ + O2 → 2 L-cysteate  (cytosol)

188. 3-sulfo-L-alanine carboxy-lyase (taurine-forming) (MAR08065), EC 4.1.1.15, 4.1.1.29
   H+ + L-cysteate → CO2 + taurine  (cytosol)
   Genes: GAD1 or GAD2 or CSAD

189. Cysteamine:oxygen oxidoreductase (MAR04679), EC 1.13.11.19
   cysteamine + O2 → H+ + hypotaurine  (cytosol)
   Genes: ADO
   Evidence: PMID 17153586, 17581819, 3657558

190. MAR08064
   2 3-sulfinoalanine + 2 H+ + O2 → 2 L-cysteate  (mitochondria)

191. Cytochrome P450, Family 46, Subfamily A, Polypeptide 1 (MAR01571)
   cholesterol + H+ + NADPH + O2 → H2O + NADP+ + 24-hydroxycholesterol  (endoplasmic reticulum)
   Genes: CYP46A1

192. Oxysterol 7-Alpha-Hydroxylase (MAR01569), EC 1.14.13.15
   H+ + NADPH + O2 + 24-hydroxycholesterol → H2O + NADP+ + cholest-5-ene-3beta,7alpha,24(S)-triol  (endoplasmic reticulum)
   Genes: CYP39A1

193. Steroid Delta-Isomerase (MAR02860), EC 5.3.3.1
   NAD+ + 7alpha-hydroxycholesterol ⇌ 7alpha-hydroxycholest-4-en-3-one + H+ + NADH  (cytosol)
   Evidence: PMID 10599696, 11067870, 11454857, 1401999

194. 7alpha-Hydroxy-5beta-cholestan-3-one:NADP+ delta4-oxidoreductase (MAR01673), EC 1.3.1.3, 1.3.99.6
   7alpha-hydroxycholest-4-en-3-one + H+ + NADPH → 7alpha-hydroxy-5beta-cholestan-3-one + NADP+  (cytosol)
   Genes: AKR1D1
   Evidence: PMID 7508385

195. 3alpha,7alpha-Dihydroxy-5beta-cholestane:NADP+ oxidoreductase (B-specific) (MAR01676), EC 1.1.1.213, 1.1.1.50
   7alpha-hydroxy-5beta-cholestan-3-one + H+ + NADPH → 5beta-cholestane-3alpha,7alpha-diol + NADP+  (cytosol)
   Genes: AKR1C2 or AKR1C1 or AKR1C3 or AKR1C4
   Evidence: PMID 1554355, 1591235, 3459552

196. MAR01681, EC 1.14.13.15
   5beta-cholestane-3alpha,7alpha-diol + H+ + NADPH + O2 → 5beta-cholestane-3alpha,7alpha,26-triol + H2O + NADP+  (cytosol)
   Genes: CYP27A1
   Evidence: PMID 1708392, 2019602, 9660774

197. MAR02935, EC 1.1.1.1
   5beta-cholestane-3alpha,7alpha-diol + H+ + NADPH + O2 → H2O + NADP+ + 5beta-cholestane-3alpha,7alpha,27-triol  (cytosol)
   Evidence: PMID 11454857

198. MAR02883, EC 1.5.3.11
   NAD+ + 5beta-cholestane-3alpha,7alpha,27-triol ⇌ 3alpha,7alpha-dihydroxy-5beta-cholestan-26-al + H+ + NADH  (cytosol)
   Evidence: PMID 9660774

199. 3alpha,7alpha-Dihydroxy-5beta-cholestan-26-al:NAD+ oxidoreductase (MAR01692), EC 1.2.1.3
   3alpha,7alpha-dihydroxy-5beta-cholestan-26-al + H2O + NAD+ ⇌ 3alpha,7alpha-dihydroxy-5beta-cholestanate + 2 H+ + NADH  (cytosol)
   Genes: ALDH3A2 or ALDH2 or ALDH1B1 or ALDH9A1 or ALDH7A1
   Evidence: PMID 11182138, 8155713, 9538213

200. 3alpha,7alpha-dihydroxy-5beta-cholestanate:CoA ligase (AMP-forming) (MAR01697), EC 6.2.1.28, 6.2.1.7
   3alpha,7alpha-dihydroxy-5beta-cholestanate + ATP + CoA → 25(R)DHCA-CoA + AMP + PPi  (cytosol)
   Genes: SLC27A5 or SLC27A2
   Evidence: PMID 10479480, 10749848, 11980911

201. Propionyl Coenzyme A C2-Trimethyltridecanoyltransferase (MAR02941), EC 2.3.1.154
   25(R)DHCA-CoA + CoA + O2 → chenodeoxycholoyl-CoA + H2O + propanoyl-CoA  (cytosol)
   Evidence: PMID 10706581

202. chenodeoxycholoyl-CoA hydrolase (MAR01718), EC 3.1.2.2
   chenodeoxycholoyl-CoA + H2O → chenodiol + CoA + H+  (cytosol)
   Genes: ACOT7 or ACOT2 or BAAT or ACOT4 or ACOT1 or ACOT6
   Evidence: PMID 11673457, 11454857, 10944470, 10817395

203. chenodeoxycholate:CoA ligase (AMP-forming) (MAR01726), EC 6.2.1.7
   ATP + chenodiol + CoA → AMP + chenodeoxycholoyl-CoA + PPi  (cytosol)
   Genes: SLC27A5 or SLC27A2
   Evidence: PMID 10749848, 10884298, 15026425, 438652, 6173037

204. 3alpha,7alpha-dihydroxy-5beta-cholanoyl-CoA:glycine N-choloyltransferase (MAR01722), EC 2.3.1.65
   chenodeoxycholoyl-CoA + glycine → CoA + glycochenodeoxycholate  (cytosol)
   Genes: BAAT
   Evidence: PMID 12810727, 6884990

205. Glycochenodeoxycholic acid sulfotransferase (MAR12239), EC 2.8.2.14
   glycochenodeoxycholate + PAPS → H+ + PAP + Glycochenodeoxycholic acid 3-sulfate  (cytosol)
   Genes: SULT2A1
   Evidence: PMID 16949895, 19131563, 25210150

206. MAR01729, EC 2.8.2.14
   chenodiol + PAPS → H+ + PAP + sulfochenodeoxycholate  (cytosol)
   Genes: SULT2A1
   Evidence: PMID 19131563, 16949895

207. MAR01730, EC 3.1.6.2
   H2O + sulfochenodeoxycholate → chenodiol + H+ + sulfate  (cytosol)
   Genes: STS
   Evidence: PMID 1606923, 10049998

208. Formation of 7-Ketolithocholate (MAR10448)
   chenodiol + H+ + NADPH + O2 → 2 H2O + NADP+ + 7-Ketolithocholate  (cytosol)
   Evidence: PMID 11344576, 6631218

209. Formation of Ursodeoxycholate (MAR10449)
   H+ + NADPH + 7-Ketolithocholate → NADP+ + ursodeoxycholate  (cytosol)
   Evidence: PMID 11344576, 6631218

210. Formation of Ursodeoxycholyl Coa (MAR10450)
   ATP + CoA + ursodeoxycholate → AMP + PPi + Ursodeoxycholyl Coenzyme A  (cytosol)
   Evidence: PMID 11344576, 6631218

211. Formation of Glycoursodeoxycholate (MAR10446)
   glycine + Ursodeoxycholyl Coenzyme A → CoA + glycoursodeoxycholate  (cytosol)
   Genes: BAAT
   Evidence: PMID 11344576, 6631218

212. Transport of Bile Acid, Glycoursodeoxycholate, Active Transport (MAR10452)
   ATP [cytosol] + glycoursodeoxycholate [cytosol] + H2O [cytosol] → ADP [cytosol] + glycoursodeoxycholate [extracellular] + H+ [cytosol] + Pi [cytosol]
   Genes: ABCB11 or ABCC3 or ABCC11
   Evidence: PMID 19498215

213. Glycoursodeoxycholic acid sulfotransferase (MAR12245), EC 2.8.2.14
   glycoursodeoxycholate + PAPS → H+ + PAP + Glycoursodeoxycholic acid 3-sulfate  (cytosol)
   Genes: SULT2A1
   Evidence: PMID 16949895, 19131563, 25210150

214. Ursodeoxycholic acid sulfotransferase (MAR12305), EC 2.8.2.14
   PAPS + ursodeoxycholate → H+ + PAP + Ursodeoxycholic acid 3-sulfate  (cytosol)
   Genes: SULT2A1
   Evidence: PMID 16949895, 19131563, 25210150

215. MAR10128
   ATP + CoA + ursodeoxycholate → AMP + PPi + ursodeoxycholoyl-CoA  (cytosol)

216. MAR10129
   H2O + ursodeoxycholoyl-CoA → CoA + H+ + ursodeoxycholate  (cytosol)

217. MAR10131
   glycine + ursodeoxycholoyl-CoA → CoA + glycoursodeoxycholate  (cytosol)

218. 3-dehydro-chenodehydroxycholic acid formation (MAR12146), EC 1.14.13.97
   chenodiol + H+ + NADPH + O2 → 2 H2O + NADP+ + 3-Dehydrochenodeoxychollyc acid; 7oxo-3alpha-hydroxy-5beta-cholan-24-oic acid  (cytosol)
   Genes: CYP3A4
   Evidence: PMID 15708356, 17263554

219. UDP-Glucuronosyltransferase (UGT) cytosolic (chenodeoxycholic acid) (MAR12174), EC 2.4.1.17
   chenodiol + UDP-glucuronate → UDP + Chenodeoxycholic acid-24glucuronide, CDCA-24G  (cytosol)
   Genes: UGT2A3 or UGT2A1 or UGT1A3
   Evidence: PMID 17058234, 23756265, 25210150

220. UDP-Glucuronosyltransferase (UGT) cytosolic (chenodeoxycholic acid) (MAR12178), EC 2.4.1.17
   chenodiol + UDP-glucuronate → UDP + Chenodeoxycholic acid-3glucuronide, CDCA-3G  (cytosol)
   Genes: UGT2A3 or UGT2B7 or UGT2A1
   Evidence: PMID 17058234, 23756265, 25210150, 16749861, 10529008

221. Chenodeoxycholic acid 6alpha-hydroxylase (MAR12183), EC 1.14.13.97
   chenodiol + H+ + NADPH + O2 → H2O + NADP+ + Hyocholic acid; gamma-Muricholate  (cytosol)
   Genes: CYP3A4
   Evidence: PMID 10216279, 17263554

222. UDP-Glucuronosyltransferase (UGT) cytosolic (hyocholic acid) (MAR12246), EC 2.4.1.17
   UDP-glucuronate + Hyocholic acid; gamma-Muricholate → UDP + Hyocholic acid-24glucuronide, HCA-24G  (cytosol)
   Genes: UGT2A3 or UGT2B7 or UGT2A1
   Evidence: PMID 10529008, 8244999, 21995321, 23756265

223. UDP-Glucuronosyltransferase (UGT) cytosolic (hyocholic acid) (MAR12250), EC 2.4.1.17
   UDP-glucuronate + Hyocholic acid; gamma-Muricholate → UDP + Hyocholic acid-6glucuronide, HCA-6G  (cytosol)
   Genes: UGT2B4 or UGT2B7
   Evidence: PMID 10529008, 8244999, 23756265

224. MAR02889, EC 5.3.3.8
   3alpha,7alpha-dihydroxy-5beta-cholestan-26-al + H2O + NADP+ ⇌ 3alpha,7alpha-dihydroxy-5beta-cholestanate + 2 H+ + NADPH  (cytosol)
   Evidence: PMID 9660774

225. 3alpha,7alpha-Dihydroxy-5beta-cholestane:NAD+ oxidoreductase (B-specific) (MAR01678), EC 1.1.1.50
   7alpha-hydroxy-5beta-cholestan-3-one + H+ + NADH → 5beta-cholestane-3alpha,7alpha-diol + NAD+  (cytosol)
   Genes: AKR1C4
   Evidence: PMID 1554355, 1591235, 3459552

226. Propionyl Coenzyme A C2-Trimethyltridecanoyltransferase (MAR02950), EC 2.3.1.154
   CoA + O2 + 25(R)DHCA-CoA ⇌ H2O + propanoyl-CoA + chenodeoxycholoyl-CoA  (mitochondria)
   Genes: SCP2
   Evidence: PMID 10706581

227. Palmitoyl Coenzyme A Hydrolase (MAR02940), EC 3.1.2.2
   H2O + chenodeoxycholoyl-CoA ⇌ CoA + H+ + chenodiol  (mitochondria)
   Genes: ACOT7 or ACOT2
   Evidence: PMID 10817395, 10944470, 11454857, 11673457

228. MAR03799, EC 3.1.2.2
   H2O + propanoyl-CoA → CoA + H+ + propanoate  (mitochondria)
   Genes: ACOT7 or ACOT2 or BAAT or ACOT4 or ACOT1 or ACOT6 or ACOT9
   Evidence: PMID 11013297, 11013297

229. MAR03217, EC 1.11.1.7
   NADP+ + 5beta-cholestane-3alpha,7alpha,12alpha,24s,25-pentol ⇌ H+ + NADPH + 3alpha,7alpha,12alpha,25-tetrahydroxy-5beta-cholestane-24-one  (cytosol)
   Evidence: PMID 10706592, 9931427

230. Aldehyde Dehydrogenase (NAD+) (MAR03821), EC 1.2.1.3
   3alpha,7alpha,12alpha-trihydroxy-5beta-cholestanate + 2 H+ + NADH ⇌ H2O + NAD+ + 3alpha,7alpha,12alpha-trihydroxy-5beta-cholestan-27-al  (endoplasmic reticulum)
   Genes: ALDH3A2 or ALDH3A1
   Evidence: PMID 1591235

231. 3-dehydro-lithocholic acid formation (MAR12158), EC 1.14.13.97
   H+ + lithocholate + NADPH + O2 → 2 H2O + NADP+ + 3-dehydro-Lithocholate  (cytosol)
   Genes: CYP3A4
   Evidence: PMID 15708356, 17263554

232. UDP-Glucuronosyltransferase (UGT) (cholic acid) (MAR12168), EC 2.4.1.17
   cholate + UDP-glucuronate → UDP + Cholic acid-24glucuronide, CA-24G  (endoplasmic reticulum)
   Genes: UGT2A1
   Evidence: PMID 10529008, 8244999, 21995321, 23756265

233. UDP-Glucuronosyltransferase (UGT) (chenodeoxycholic acid) (MAR12175), EC 2.4.1.17
   chenodiol + UDP-glucuronate → UDP + Chenodeoxycholic acid-24glucuronide, CDCA-24G  (endoplasmic reticulum)
   Genes: UGT2A3 or UGT2A1 or UGT1A3
   Evidence: PMID 17058234, 23756265, 25210150

234. UDP-Glucuronosyltransferase (UGT) ER (chenodeoxycholic acid) (MAR12179), EC 2.4.1.17
   chenodiol + UDP-glucuronate → UDP + Chenodeoxycholic acid-3glucuronide, CDCA-3G  (endoplasmic reticulum)
   Genes: UGT2A3 or UGT2B7 or UGT2A1
   Evidence: PMID 17058234, 23756265, 25210150, 16749861, 10529008

235. UDP-Glucuronosyltransferase (UGT) (hyocholic acid) (MAR12247), EC 2.4.1.17
   UDP-glucuronate + Hyocholic acid; gamma-Muricholate → UDP + Hyocholic acid-24glucuronide, HCA-24G  (endoplasmic reticulum)
   Genes: UGT2A3 or UGT2B7 or UGT2A1
   Evidence: PMID 10529008, 8244999, 21995321, 23756265

236. UDP-Glucuronosyltransferase (UGT) ER (hyocholic acid) (MAR12251), EC 2.4.1.17
   UDP-glucuronate + Hyocholic acid; gamma-Muricholate → UDP + Hyocholic acid-6glucuronide, HCA-6G  (endoplasmic reticulum)
   Genes: UGT2B4 or UGT2B7
   Evidence: PMID 10529008, 8244999, 23756265

237. UDP-Glucuronosyltransferase (UGT) (hyodeoxycholic acid) (MAR12255), EC 2.4.1.17
   UDP-glucuronate + hyodeoxycholate → H+ + UDP + Hyodeoxycholic acid-24glucuronide, HDCA-24G  (endoplasmic reticulum)
   Genes: UGT2A3 or UGT2A1 or UGT1A3
   Evidence: PMID 10529008, 8244999, 21995321, 23756265

238. UDP-Glucuronosyltransferase (UGT) ER (hyodeoxycholic acid) (MAR12259), EC 2.4.1.17
   UDP-glucuronate + hyodeoxycholate → H+ + UDP + Hyodeoxycholic acid-6glucuronide, HDCA-6G  (endoplasmic reticulum)
   Genes: UGT2A3 or UGT2B4 or UGT2B7 or UGT2A1
   Evidence: PMID 10529008, 8244999, 23756265

239. UDP-Glucuronosyltransferase (UGT) cytosolic (lithocholic acid) (MAR12272), EC 2.4.1.17
   lithocholate + UDP-glucuronate → UDP + Lithocholic acid-24glucuronide, CDCA-24G  (cytosol)
   Genes: UGT2A3 or UGT2B7 or UGT2A1 or UGT1A3
   Evidence: PMID 17058234, 23756265, 25210150

240. UDP-Glucuronosyltransferase (UGT) ER (lithocholic acid) (MAR12273), EC 2.4.1.17
   lithocholate + UDP-glucuronate → UDP + Lithocholic acid-24glucuronide, CDCA-24G  (endoplasmic reticulum)
   Genes: UGT2A3 or UGT2B7 or UGT2A1 or UGT1A3
   Evidence: PMID 17058234, 23756265, 25210150

241. UDP-Glucuronosyltransferase (UGT) cytosolic (lithocholic acid) (MAR12276), EC 2.4.1.17
   lithocholate + UDP-glucuronate → UDP + Lithocholic acid-3glucuronide, CDCA-3G  (cytosol)
   Genes: UGT2A3 or UGT2B7 or UGT2A1
   Evidence: PMID 17058234, 23756265, 25210150, 16749861, 10529008, 21995321

242. UDP-Glucuronosyltransferase (UGT) ER (lithocholic acid) (MAR12277), EC 2.4.1.17
   lithocholate + UDP-glucuronate → UDP + Lithocholic acid-3glucuronide, CDCA-3G  (endoplasmic reticulum)
   Genes: UGT2A3 or UGT2B7 or UGT2A1
   Evidence: PMID 17058234, 23756265, 25210150, 16749861, 10529008, 21995321

243. Lithocholic acid sulfotransferase (MAR12282), EC 2.8.2.14
   lithocholate + PAPS → H+ + PAP + Lithocholic acid 3-sulfate  (cytosol)
   Genes: SULT2A1
   Evidence: PMID 16949895, 19131563, 25210150

244. Taurodeoxycholic acid sulfotransferase (MAR12293), EC 2.8.2.14
   PAPS + taurodeoxycholate → H+ + PAP + Taurodeoxycholic acid 3-sulfate  (cytosol)
   Genes: SULT2A1
   Evidence: PMID 16949895, 19131563, 25210150

245. MAR10080
   ATP + CoA + alpha-muricholic acid → AMP + PPi + alpha-muricholoyl-CoA  (cytosol)
   Evidence: PMID 17404808, 19498215

246. MAR10092
   H2O + alpha-muricholoyl-CoA → CoA + H+ + alpha-muricholic acid  (cytosol)
   Evidence: PMID 12810727, 6884990

247. MAR10094, EC 6.2.1.7
   ATP + CoA + beta-muricholic acid → AMP + PPi + beta-muricholoyl-CoA  (cytosol)
   Evidence: PMID 12810727, 6884990

248. MAR10095
   H2O + beta-muricholoyl-CoA → CoA + H+ + beta-muricholic acid  (cytosol)
   Evidence: PMID 12810727, 6884990

249. MAR10097, EC 6.2.1.7
   ATP + CoA + omega-muricholic acid → AMP + PPi + omega-muricholoyl-CoA  (cytosol)
   Evidence: PMID 12810727, 6884990

250. MAR10098
   H2O + omega-muricholoyl-CoA → CoA + H+ + omega-muricholic acid  (cytosol)
   Evidence: PMID 12810727, 6884990

251. MAR10105, EC 6.2.1.7
   ATP + CoA + hyocholic acid → AMP + PPi + hyocholoyl-CoA  (cytosol)
   Evidence: PMID 12810727, 6884990

252. MAR10106
   H2O + hyocholoyl-CoA → CoA + H+ + hyocholic acid  (cytosol)
   Evidence: PMID 12810727, 6884990

253. MAR10108
   glycine + hyocholoyl-CoA → CoA + H+ + glycohyocholic acid  (cytosol)
   Evidence: PMID 12810727, 6884990

254. MAR10111, EC 6.2.1.7
   ATP + CoA + dehydrocholic acid → AMP + PPi + dehydrocholoyl-CoA  (cytosol)
   Evidence: PMID 12810727, 6884990

255. MAR10112
   H2O + dehydrocholoyl-CoA → CoA + H+ + dehydrocholic acid  (cytosol)
   Evidence: PMID 12810727, 6884990

256. MAR10114
   glycine + dehydrocholoyl-CoA → CoA + H+ + glycodehydrocholic acid  (cytosol)
   Evidence: PMID 12810727, 6884990